Geraniol degradation in Lactiplantibacillus plantarum
Subsystem of Lactobacillus plantarum strain K36 (Tjmoutinho/Lactobacillus), a genome-scale metabolic model of Lactiplantibacillus plantarum. It holds 3 reactions and 1 gene.
The model file names no subsystems; reactions are grouped by the subsystem or pathway that their identifiers have in BiGG, VMH, KEGG or MetaCyc, so a group may be only a fragment of its pathway.

1. rxn07875 (rxn07875_c), EC 1.2.1.-, 1.2.1.86
   H2O + NAD + Geranial <=> NADH + 2 H+ + Geranic acid  (cytosol)
   Genes: 1590_._350_._peg_._2292

2. rxn07876 (rxn07876_c), EC 1.2.1.-
   H2O + NAD + (R)-(+)-Citronellal <=> NADH + 2 H+ + Citronellate  (cytosol)
   Genes: 1590_._350_._peg_._2292

3. rxn07885 (rxn07885_c), EC 1.2.1.-
   H2O + NAD + (S)-(-)-Citronellal <=> NADH + 2 H+ + Citronellate  (cytosol)
   Genes: 1590_._350_._peg_._2292